One subsystem of 1650663.0 (lanl/friendlyNets), a genome-scale metabolic model of Allofournierella massiliensis: 11 reactions and 11 genes.
The model file names no subsystems; reactions are grouped by the subsystem or pathway that their identifiers have in BiGG, VMH, KEGG or MetaCyc, so a group may be only a fragment of its pathway.

1. 5-Amino-2-oxopentanoate:2-oxoglutarate aminotransferase, EC 2.6.1.9
   L-histidinol-phosphate + 2-Oxoglutarate <=> imidazole acetol-phosphate + L-Glutamate  (cytosol)
   Genes: hisC [WP_058962663.1]

2. 1-(5-phospho-D-ribosyl)-ATP:diphosphate phospho-alpha-D-ribosyl-transferase, EC 2.4.2.17
   ATP + PRPP => Phosphoribosyl-ATP + PPi + H+  (cytosol)
   Genes: hisG [WP_058962665.1]

3. Phosphoribosyl-ATP pyrophosphohydrolase, EC 3.6.1.31
   H2O + Phosphoribosyl-ATP => PPi + 2 H+ + Phosphoribosyl-AMP  (cytosol)
   Genes: hisIE [WP_058962658.1]

4. 1-(5-phospho-D-ribosyl)-AMP 1,6-hydrolase, EC 3.5.4.19
   Phosphoribosyl-AMP + H2O <=> phosphoribosylformiminoaicar-phosphate  (cytosol)
   Genes: hisIE [WP_058962658.1]

5. N-(5'-Phospho-D-ribosylformimino)-5-amino-1- (5''-phospho-D-ribosyl)-4-imidazolecarboxamide ketol-isomerase, EC 5.3.1.16
   H+ + phosphoribosylformiminoaicar-phosphate <=> phosphoribulosylformimino-AICAR-phosphate  (cytosol)
   Genes: hisA [WP_058962660.1]

6. Imidazole-glycerol-3-phosphate synthase, EC 2.4.2.-, 4.1.3.-, 4.3.2.10
   L-Glutamine + phosphoribulosylformimino-AICAR-phosphate => D-erythro-imidazol-glycerol-phosphate + L-Glutamate + 2 H+ + AICAR  (cytosol)
   Genes: hisF [WP_058966012.1] or hisF [WP_058962659.1] or hisH [WP_058962661.1] or WP_058966014.1

7. D-erythro-1-(Imidazol-4-yl)glycerol 3-phosphate hydro-lyase, EC 4.2.1.19
   D-erythro-imidazol-glycerol-phosphate => H2O + imidazole acetol-phosphate  (cytosol)
   Genes: hisB [WP_058962662.1]

8. L-Histidinol-phosphate phosphohydrolase, EC 3.1.3.15
   H2O + L-histidinol-phosphate => L-Histidinol + Phosphate  (cytosol)
   Genes: WP_058962657.1

9. L-Histidinol:NAD+ oxidoreductase, EC 1.1.1.23
   NAD + L-Histidinol <=> L-Histidinal + NADH + H+  (cytosol)
   Genes: hisD [WP_058962664.1]

10. L-Histidinal:NAD+ oxidoreductase, EC 1.1.1.23
   H2O + NAD + L-Histidinal => L-Histidine + NADH + 2 H+  (cytosol)
   Genes: hisD [WP_058962664.1]

11. Imidazole acetaldehyde:NAD+ oxidoreductase, EC 1.2.1.3
   Imidazole acetaldehyde + H2O + NAD => 4-Imidazoleacetate + NADH + 2 H+  (cytosol)
   Genes: WP_058962853.1

Subsystem: Histidine metabolism